constrainedNodule (diCenzo-Lab/011_2023_Soybean_FBA): bja00920
Organism: an organism or community that the file does not name
5 reactions and 5 genes.
The model file names no subsystems; reactions are grouped by the subsystem or pathway that their identifiers have in BiGG, VMH, KEGG or MetaCyc, so a group may be only a fragment of its pathway.

reaction | equation | compartment | EC | gene rule | PMID
Bacteroid_ADSK | Bacteroid_aps + Bacteroid_atp -> Bacteroid_adp + Bacteroid_h + Bacteroid_paps | cytosol | - | Bacteroid_bll1475 | -
Bacteroid_SADT | Bacteroid_atp + Bacteroid_h + Bacteroid_so4 -> Bacteroid_aps + Bacteroid_ppi | cytosol | - | Bacteroid_bll1475 and Bacteroid_bll1476 | -
Bacteroid_SULR | 5 Bacteroid_h + 3 Bacteroid_nadph + Bacteroid_so3 <-> 3 Bacteroid_h2o + Bacteroid_h2s + 3 Bacteroid_nadp | cytosol | - | (Bacteroid_bll7967) and Bacteroid_blr1479 | -
Bacteroid_BPNT | Bacteroid_h2o + Bacteroid_pap -> Bacteroid_amp + Bacteroid_pi | cytosol | - | - | -
Bacteroid_PASR | Bacteroid_paps + Bacteroid_trdrd -> 2 Bacteroid_h + Bacteroid_pap + Bacteroid_so3 + Bacteroid_trdox | cytosol | - | Bacteroid_blr1481 | -

Genes: Bacteroid_bll1475, Bacteroid_blr1481, Bacteroid_bll1476, Bacteroid_bll7967, Bacteroid_blr1479